One subsystem of Model Exported from COBRA Toolbox (Apolinario8/UC_projeto), a genome-scale metabolic model of an organism or community that the file does not name: 31 reactions.
The model file names no subsystems; reactions are grouped by the subsystem or pathway that their identifiers have in BiGG, VMH, KEGG or MetaCyc, so a group may be only a fragment of its pathway.

Boundary reactions, extracellular, both ways: H+; H2O; O2; CO2; Biotin; Thiamin; Nicotinamide.

Boundary reactions, extracellular, enters the system: Phosphate; Nitrate; Sulfate; Fe2+; Fe3+; Magnesium; Sodium.

Boundary reactions, extracellular, closed by default: Ammonium; Bicarbonate; Nitrite; Urea; Guanine; Adenine; Allantoin; Hypoxanthine; L-Ornithine; HSO3; Succinate; Glycine.

Boundary reactions, extracellular, leaves the system: Acetate; Ethanol; Formate; H2; Glycolate.

Subsystem: Exchange/demand reaction